Phycisphaera-mikurensis (paromita98/RECONSTRUCTION-OF-GENOME-SCALE-METABOLIC-MODEL): 1,3-dimethylbenzene degradation to 3-methylbenzoate
Organism: Phycisphaera mikurensis
8 reactions and 1 gene.

1. 4-hydroxybenzaldehyde:NAD+ oxidoreductase, EC 1.2.1.28
   H2O + NAD + p-Hydroxybenzaldehyde ⇌ 2 H+ + NADH + 4-Hydroxybenzoate  (cytosol)

2. Benzaldehyde:NAD+ oxidoreductase, EC 1.2.1.28
   H2O + NAD + Benzaldehyde ⇌ 2 H+ + NADH + Benzoate  (cytosol)
   Genes: NC_017080_1_3040676_3042100

3. Phenylethylalcohol:NAD+ oxidoreductase, EC 1.1.1.1
   NAD + 2-phenylethanol ⇌ H+ + NADH + alpha-Tolualdehyde  (cytosol)

4. 4-Hydroxyphenylethanol:NAD+ oxidoreductase, EC 1.1.1.1
   NAD + Tyrosol ⇌ H+ + NADH + 4-Hydroxyphenylacetaldehyde  (cytosol)

5. p-Methylbenzaldehyde:NADP+ oxidoreductase, EC 1.2.1.28
   H2O + NADP + p-Tolualdehyde ⇌ 2 H+ + NADPH + Toluate  (cytosol)
   Genes: NC_017080_1_3040676_3042100

6. rxn03934, EC 1.2.1.28
   H2O + NADP + o-Tolualdehyde ⇌ 2 H+ + NADPH + o-Toluate  (cytosol)
   Genes: NC_017080_1_3040676_3042100

7. rxn03935, EC 1.2.1.28
   H2O + NADP + m-Tolualdehyde ⇌ 2 H+ + NADPH + m-toluate  (cytosol)
   Genes: NC_017080_1_3040676_3042100

8. 3-hydroxybenzaldehyde:NAD+ oxidoreductase, EC 1.2.1.28
   H2O + NAD + 3-Hydroxybenzaldehyde ⇌ 2 H+ + NADH + 3-Hydroxybenzoate  (cytosol)